# Phenylalanine, tyrosine and tryptophan biosynthesis - Wolbachia endosymbiont of Ostrinia furnacalis
KEGG pathway wex00400
Organism: Wolbachia endosymbiont of Ostrinia furnacalis (Prokaryotes > Bacteria > Alphaproteobacteria > Wolbachia)
Genes are placed on KEGG's reference pathway by orthology. The organism may not use every step.
Class: Metabolism > Amino acid metabolism

Reactions
  Phenylpyruvate <=> L-Phenylalanine. L-Phenylalanine + 2-Oxoglutarate <=> Phenylpyruvate + L-Glutamate (R00694, EC 2.6.1.1). Catalysed by aspartate aminotransferase: M1L25_000002.
  3-(4-Hydroxyphenyl)pyruvate <=> L-Tyrosine. L-Tyrosine + 2-Oxoglutarate <=> 3-(4-Hydroxyphenyl)pyruvate + L-Glutamate (R00734, EC 2.6.1.1). Catalysed by aspartate aminotransferase: M1L25_000002.
